AGORA2 Escherichia coli 180600: Aminobenzoate degradation
Organism: Escherichia coli 180600
6 reactions and 6 genes.

reaction | equation | compartment | EC | gene rule | PMID
4HBZCL: 4 hydroxybenzoate carboxy lyase phenol forming | 4-hydroxybenzoate + H+ <-> CO2 + Phenol | cytosol | - | EC180600_RS24250 | -
4NTPPH2: 4-Nitrophenyl phosphate phosphohydrolase | 4-nitrophenyl phosphate(2-) + H2O -> H+ + phosphate + 4-Hydroxynitrobenzene, p-Nitrophenol | cytosol | 3.1.3.1, 3.1.3.2, 3.1.3.41 | EC180600_RS03650 or WP_001580047.1 | -
AAT: ATP:anthranilate N-adenylyltransferase | anthranilate + ATP <-> N-Adenylylanthranilate + Diphosphate | cytosol | - | EC180600_RS02700 | -
ABZOOR: 4-aminobenzoate,NADPH:oxygen oxidoreductase (1-hydroxylating, decarboxylating) | 4-Aminobenzoate + 2 H+ + NADPH + O2 -> 4-Aminophenol + CO2 + H2O + NADP+ | cytosol | - | EC180600_RS25510 | -
ABZOR: 4-aminobenzoate,NADH:oxygen oxidoreductase (1-hydroxylating, decarboxylating) | 4-Aminobenzoate + 2 H+ + NADH + O2 -> 4-Aminophenol + CO2 + H2O + NAD+ | cytosol | - | EC180600_RS25510 | -
BZAMAH: Acylamide aminohydrolase | Benzamide + H2O -> benzoate + Ammonium | cytosol | 3.5.1.4 | EC180600_RS03005 | -

Genes: EC180600_RS24250, EC180600_RS03650, WP_001580047.1, EC180600_RS02700, EC180600_RS25510, EC180600_RS03005